EMBL GEMs Terrisporobacter glycolicus ATCC 14880 DSM 1288: Alanine and Aspartate Metabolism
Organism: Terrisporobacter glycolicus ATCC 14880 DSM 1288
7 reactions and 12 genes.
The model file names no subsystems; reactions are grouped by the subsystem or pathway that their identifiers have in BiGG, VMH, KEGG or MetaCyc, so a group may be only a fragment of its pathway.

- L-Alanine <-> D-Alanine in the cytosol. Alanine racemase (EC 5.1.1.1), encoded by WP_018592504.1 or WP_018592561.1.
- 2-Oxoglutarate + L-Alanine <-> L-Glutamate + Pyruvate in the cytosol. L-alanine transaminase (EC 2.6.1.2), encoded by WP_018589621.1.
- 2-Oxoglutarate + L-Aspartate <-> L-Glutamate + Oxaloacetate in the cytosol. Aspartate transaminase (EC 2.6.1.1), encoded by WP_018589621.1 or WP_018590680.1 or WP_018590942.1 or WP_018591260.1 or WP_018592213.1 or WP_018592402.1.
- L-Alanine + Oxaloacetate <-> L-Aspartate + Pyruvate in the cytosol. E L-alanine-alpha-keto acid aminotransferase (EC 2.6.1.12), encoded by WP_018591260.1.
- L-Aspartate + ATP + L-Glutamine + H2O -> AMP + L-Asparagine + L-Glutamate + H+ + Diphosphate in the cytosol. Asparagine synthase (glutamine-hydrolysing) (EC 6.3.5.4), encoded by WP_018590280.1 or WP_018592343.1.
- L-Asparagine + H2O -> L-Aspartate + Ammonium in the cytosol. L-asparaginase (EC 3.5.1.38), encoded by WP_018592087.1.
- L-Aspartate + ATP + Ammonium -> AMP + L-Asparagine + H+ + Diphosphate in the cytosol. Asparagine synthetase (EC 6.3.1.1), encoded by WP_018589918.1.